One subsystem of Path2Models BMID000000140793, a genome-scale metabolic model of Methylibium petroleiphilum (strain PM1): 45 reactions and 91 genes.
The model assigns no subsystems; reactions are grouped by the KEGG pathway of their KEGG reaction, so a group may be only a fragment of its pathway. Arrows are two-way because the pipeline did not curate directions.

1. protoheme IX farnesyltransferase, EC 2.5.1.-
   H2O + heme b + Farnesyl diphosphate <-> diphosphate(3-) + ferroheme o  (intracellular)
   Genes: Mpe_A3173 or MetaCyc_GHBE_3210_MONOMER

2. R07412
   ferroheme o <-> heme a  (intracellular)
   Genes: Mpe_A3174

3. L-glutamate:tRNA(Glu) ligase (AMP-forming), EC 6.1.1.17, 6.1.1.24
   ATP + L-glutamate + tRNA(Glu) <-> diphosphate(3-) + AMP + L-glutamyl-tRNA(Glu)  (intracellular)
   Genes: Mpe_A2149 or MetaCyc_GHBE_2935_MONOMER or MetaCyc_GHBE_2178_MONOMER

4. L-glutamate-semialdehyde: NADP+ oxidoreductase(L-glutamyl-tRNA(Glu)-forming), EC 1.2.1.70
   H(+) + NADPH + L-glutamyl-tRNA(Glu) <-> (S)-4-amino-5-oxopentanoic acid zwitterion + NADP(+) + tRNA(Glu)  (intracellular)
   Genes: Mpe_A0524 or MetaCyc_GHBE_531_MONOMER

5. (S)-4-Amino-5-oxopentanoate 4,5-aminomutase, EC 5.4.3.8
   5-aminolevulinate <-> (S)-4-amino-5-oxopentanoic acid zwitterion  (intracellular)
   Genes: Mpe_A3193 or MetaCyc_GHBE_3230_MONOMER

6. R09058
   3 H(+) + H(+) + Geranylgeranyl diphosphate + 3 NADPH + Bacteriochlorophyllide a <-> diphosphate(3-) + bacteriochlorophyll a + 3 NADP(+)  (intracellular)
   Genes: Mpe_A2779

7. R09057
   3 H(+) + Bacteriochlorophyllide b + Geranylgeranyl diphosphate + 3 NADPH <-> diphosphate(3-) + 3 NADP(+) + Bacterio-chlorophyll b  (intracellular)
   Genes: Mpe_A2779

8. R05222, EC 2.7.7.62
   H(+) + GTP + adenosylcobinamide phosphate(1-) <-> diphosphate(3-) + adenosylcobinamide-GDP  (intracellular)
   Genes: Mpe_A2308 or Mpe_B0511 or MetaCyc_GHBE_2338_MONOMER

9. R05223, EC 2.7.8.26
   H(+) + GMP(3-) + adenosylcobalamin <-> adenosylcobinamide-GDP + alpha-ribazole  (intracellular)
   Genes: Mpe_A2302 or Mpe_B0520 or MetaCyc_GHBE_4419_MONOMER or MetaCyc_GHBE_2332_MONOMER

10. R04594, EC 3.1.3.73
   alpha-ribazole + phosphate <-> alpha-ribazole 5'-phosphate(2-) + H2O  (intracellular)
   Genes: Mpe_A2301

11. Nicotinate-nucleotide:dimethylbenzimidazole phospho-D-ribosyltransferase, EC 2.4.2.21
   H(+) + alpha-ribazole 5'-phosphate(2-) + nicotinate <-> 5,6-dimethylbenzimidazole + nicotinate beta-D-ribonucleotide  (intracellular)
   Genes: Mpe_A2303 or Mpe_A3126 or Mpe_B0519 or MetaCyc_GHBE_4418_MONOMER or MetaCyc_GHBE_2333_MONOMER or MetaCyc_GHBE_3163_MONOMER

12. protoheme ferro-lyase (protoporphyrin-forming), EC 4.99.1.1
   2 H(+) + heme b <-> Fe(2+) + Protoporphyrin  (intracellular)
   Genes: Mpe_A2495 or MetaCyc_GHBE_2527_MONOMER

13. protoporphyrinogen-IX:oxygen oxidoreductase, EC 1.3.3.4
   3 hydrogen peroxide + Protoporphyrin <-> protoporphyrinogen(2-) + 3 dioxygen  (intracellular)

14. Coproporphyrinogen:oxygen oxidoreductase(decarboxylating), EC 1.3.3.3
   2 H(+) + dioxygen + coproporphyrinogen III(4-) <-> 2 CO(2) + 2 H2O + protoporphyrinogen(2-)  (intracellular)
   Genes: Mpe_A1339 or Mpe_A2470 or Mpe_A2703 or MetaCyc_GHBE_1355_MONOMER

15. coproporphyrinogen-III:S-adenosyl-L-methionine oxidoreductase(decarboxylating), EC 1.3.99.22
   2 CO(2) + 2 5'-deoxyadenosine + protoporphyrinogen(2-) + 2 L-methionine zwitterion <-> 2 S-adenosyl-L-methionine + coproporphyrinogen III(4-)  (intracellular)
   Genes: Mpe_A2470 or Mpe_A2703 or Mpe_A1339 or MetaCyc_GHBE_2502_MONOMER or MetaCyc_GHBE_2736_MONOMER

16. S-adenosyl-L-methionine:uroporphyrin-III C-methyltransferase, EC 2.1.1.107
   H(+) + 2 S-adenosyl-L-homocysteine + dihydrosirohydrochlorin <-> 2 S-adenosyl-L-methionine + uroporphyrinogen III(8-)  (intracellular)
   Genes: Mpe_A1498 or Mpe_A2321 or Mpe_A3000 or Mpe_B0452 or Mpe_B0487

17. S-adenosyl-L-methionine:cobalt-factor-II C20-methyltransferase, EC 2.1.1.151
   H(+) + S-adenosyl-L-homocysteine + cobalt-factor III <-> S-adenosyl-L-methionine + cobalt-sirohydrochlorin  (intracellular)
   Genes: Mpe_B0443 or Mpe_B0478

18. R05809, EC 2.1.1.131
   S-adenosyl-L-homocysteine + cobalt-precorrin 4 <-> S-adenosyl-L-methionine + cobalt-precorrin 3  (intracellular)
   Genes: Mpe_B0447 or Mpe_B0482

19. cobalt-precorrin-4 methyltransferase, EC 2.1.1.133
   H(+) + S-adenosyl-L-homocysteine + cobalt-precorrin 5 <-> S-adenosyl-L-methionine + cobalt-precorrin 4  (intracellular)
   Genes: Mpe_B0438 or Mpe_B0473

20. S-adenosyl-L-methionine:precorrin-4 C20-methyltransferase, EC 2.1.1.130
   H(+) + precorrin-3A(7-) + S-adenosyl-L-homocysteine <-> S-adenosyl-L-methionine + dihydrosirohydrochlorin  (intracellular)
   Genes: Mpe_B0443 or Mpe_B0478

21. S-adenosyl-L-methionine:precorrin-3B C17-methyltransferase, EC 2.1.1.131
   2 H(+) + precorrin-4(8-) + S-adenosyl-L-homocysteine <-> precorrin-3B(7-) + S-adenosyl-L-methionine  (intracellular)
   Genes: Mpe_B0447 or Mpe_B0482

22. S-adenosyl-L-methionine:precorrin-4 C11 methyltransferase, EC 2.1.1.133
   H(+) + precorrin-5(8-) + S-adenosyl-L-homocysteine <-> precorrin-4(8-) + S-adenosyl-L-methionine  (intracellular)
   Genes: Mpe_B0438 or Mpe_B0473 or MetaCyc_GHBE_4336_MONOMER or MetaCyc_GHBE_4372_MONOMER

23. S-Adenosyl-L-methionine:1-precorrin-6Y C5,15-methyltransferase (C-12-decarboxylating), EC 2.1.1.132
   2 H(+) + CO(2) + precorrin-8X(7-) + 2 S-adenosyl-L-homocysteine <-> 2 S-adenosyl-L-methionine + precorrin-6B  (intracellular)
   Genes: Mpe_B0442 or Mpe_B0477 or MetaCyc_GHBE_4340_MONOMER or MetaCyc_GHBE_4376_MONOMER

24. S-adenosyl-L-methionine:cobalt-precorrin-5B (C1)-methyltransferase, EC 2.1.1.195
   2 H(+) + S-adenosyl-L-homocysteine + cobalt-precorrin-6A <-> S-adenosyl-L-methionine + Cobalt-precorrin 5B  (intracellular)
   Genes: Mpe_B0441 or Mpe_B0476

25. cobalt-precorrin 5A acylhydrolase, EC 3.7.1.12
   H(+) + acetaldehyde + Cobalt-precorrin 5B <-> 2 H(+) + H2O + cobalt-precorrin 5  (intracellular)
   Genes: Mpe_B0444 or Mpe_B0445 or Mpe_B0479 or Mpe_B0480

26. sirohydrochlorin cobalt-lyase, EC 4.99.1.3
   H(+) + cobalt-sirohydrochlorin <-> Co(2+) + sirohydrochlorin  (intracellular)
   Genes: Mpe_A1945 or Mpe_B0439 or Mpe_B0474 or MetaCyc_GHBE_4337_MONOMER or MetaCyc_GHBE_4373_MONOMER

27. hydrogenobyrinic-acid-a,c-diamide:cobalt cobalt-ligase (ADP-forming), EC 6.6.1.2
   H2O + ATP + Co(2+) + hydrogenobyrinate a,c-diamide <-> 3 H(+) + ADP + phosphate + cob(II)yrinic acid a,c diamide(4-)  (intracellular)

28. cobyrinate:L-glutamine amido-ligase (ADP-forming), EC 6.3.5.11
   2 H(+) + 2 ADP + 2 L-glutamate + 2 phosphate + cob(II)yrinic acid a,c diamide(4-) <-> cob(II)yrinate(6-) + 2 H2O + 2 ATP + 2 L-glutamine zwitterion  (intracellular)
   Genes: Mpe_B0437 or Mpe_B0472 or Mpe_B0510

29. R05814, EC 5.4.1.2
   cob(II)yrinate(6-) <-> cobalt-precorrin-8X  (intracellular)
   Genes: Mpe_B0440 or Mpe_B0475

30. R05224, EC 6.3.5.9
   2 H2O + 2 ATP + 2 L-glutamine zwitterion + hydrogenobyrinate <-> 2 H(+) + 2 ADP + 2 L-glutamate + 2 phosphate + hydrogenobyrinate a,c-diamide  (intracellular)
   Genes: Mpe_B0437 or Mpe_B0472 or Mpe_B0510 or MetaCyc_GHBE_4335_MONOMER or MetaCyc_GHBE_4371_MONOMER or MetaCyc_GHBE_4409_MONOMER

31. R05225, EC 6.3.5.10
   4 H(+) + 4 ADP + adenosylcobyrate + 4 L-glutamate + 4 phosphate <-> adenosylcob(III)yrinate a,c-diamide + 4 H2O + 4 ATP + 4 L-glutamine zwitterion  (intracellular)
   Genes: Mpe_A2304 or Mpe_B0518 or MetaCyc_GHBE_4417_MONOMER or MetaCyc_GHBE_2334_MONOMER

32. ATP:cob(I)yrinic acid-a,c-diamide Cobeta-adenosyltransferase, EC 2.5.1.17
   H(+) + ATP + Cob(I)yrinate a,c diamide <-> adenosylcob(III)yrinate a,c-diamide + triphosphate(4-)  (intracellular)
   Genes: Mpe_A3773 or Mpe_B0515 or Mpe_B0546

33. ATP:cobinamide Cobeta-adenosyltransferase, EC 2.5.1.17
   H(+) + cob(I)inamide + ATP <-> triphosphate(4-) + adenosylcobinamide  (intracellular)
   Genes: Mpe_A3773 or Mpe_B0515 or Mpe_B0546 or MetaCyc_GHBE_4445_MONOMER or MetaCyc_GHBE_3818_MONOMER or MetaCyc_GHBE_4414_MONOMER

34. R05221, EC 2.7.1.156
   H(+) + ADP + adenosylcobinamide phosphate(1-) <-> ATP + adenosylcobinamide  (intracellular)
   Genes: Mpe_A2308 or Mpe_B0511

35. R06558, EC 2.7.1.156
   H(+) + GTP + adenosylcobinamide <-> H(+) + GDP(2-) + adenosylcobinamide phosphate(1-)  (intracellular)
   Genes: Mpe_A2308 or Mpe_B0511

36. adenosylcobyric acid:(R)-1-aminopropan-2-yl phosphate ligase, EC 6.3.1.10
   H(+) + ADP + adenosylcobinamide phosphate(1-) + phosphate <-> (R)-1-ammoniopropan-2-yl phosphate(1-) + ATP + adenosylcobyrate  (intracellular)
   Genes: Mpe_A1109 or Mpe_B0516 or MetaCyc_GHBE_4415_MONOMER or MetaCyc_GHBE_1119_MONOMER

37. adenosylcobyric acid:(R)-1-aminopropan-2-ol ligase (ADP-forming), EC 6.3.1.10
   H(+) + adenosylcobinamide + ADP + phosphate <-> (2R)-2-hydroxypropylammonium + ATP + adenosylcobyrate  (intracellular)
   Genes: Mpe_A1109 or Mpe_B0516

38. adenosylcobinamide amidohydrolase, EC 3.5.1.90
   H2O + adenosylcobinamide <-> (2R)-2-hydroxypropylammonium + adenosylcobyrate  (intracellular)
   Genes: Mpe_A1109 or Mpe_B0516

39. ATP:cob(I)alamin Co-beta-adenosyltransferase, EC 2.5.1.17
   H(+) + ATP + cob(I)alamin <-> triphosphate(4-) + adenosylcobalamin  (intracellular)
   Genes: MetaCyc_GHBE_4445_MONOMER or MetaCyc_GHBE_3818_MONOMER or MetaCyc_GHBE_4414_MONOMER

40. Uroporphyrinogen-III carboxy-lyase, EC 4.1.1.37
   4 H(+) + uroporphyrinogen III(8-) <-> 4 CO(2) + coproporphyrinogen III(4-)  (intracellular)
   Genes: Mpe_A0134 or MetaCyc_GHBE_134_MONOMER

41. Uroporphyrinogen I carboxy-lyase, EC 4.1.1.37
   4 H(+) + uroporphyrinogen I <-> 4 CO(2) + coproporphyrinogen I  (intracellular)
   Genes: Mpe_A0134 or MetaCyc_GHBE_134_MONOMER

42. Hydroxymethylbilane hydro-lyase(cyclizing), EC 4.2.1.75
   H2O + uroporphyrinogen III(8-) <-> preuroporphyrinogen(8-)  (intracellular)
   Genes: Mpe_A3001

43. porphobilinogen:(4-[2-carboxyethyl]-3-[carboxymethyl]pyrrol-2-yl)methyltransferase (hydrolysing), EC 2.5.1.61, 4.2.1.24, 4.3.1.8
   H2O + 4 porphobilinogen(1-) <-> 4 NH4(+) + preuroporphyrinogen(8-)  (intracellular)
   Genes: Mpe_A3002

44. 5-aminolevulinate hydro-lyase (adding 5-aminolevulinate and cyclizing; porphobilinogen-forming), EC 4.2.1.24
   H(+) + 2 H2O + porphobilinogen(1-) <-> 2 5-aminolevulinate  (intracellular)
   Genes: Mpe_A0306 or MetaCyc_GHBE_307_MONOMER

45. Precorrin 8X 11,12-methylmutase, EC 5.4.1.2
   H(+) + precorrin-8X(7-) <-> hydrogenobyrinate  (intracellular)
   Genes: Mpe_B0440 or Mpe_B0475 or MetaCyc_GHBE_4338_MONOMER or MetaCyc_GHBE_4374_MONOMER

Genes: Mpe_A2470, Mpe_A2703, Mpe_A1339, MetaCyc_GHBE_2502_MONOMER, MetaCyc_GHBE_2736_MONOMER, MetaCyc_GHBE_1355_MONOMER, Mpe_A3173, MetaCyc_GHBE_3210_MONOMER, Mpe_A2495, MetaCyc_GHBE_2527_MONOMER, Mpe_A0134, MetaCyc_GHBE_134_MONOMER, Mpe_A3001, Mpe_A1498, Mpe_A2321, Mpe_A3000, Mpe_B0452, Mpe_B0487, Mpe_A3002, Mpe_A0306, MetaCyc_GHBE_307_MONOMER, Mpe_A3193, MetaCyc_GHBE_3230_MONOMER, Mpe_A0524, MetaCyc_GHBE_531_MONOMER, Mpe_A2149, MetaCyc_GHBE_2935_MONOMER, MetaCyc_GHBE_2178_MONOMER, Mpe_A1945, Mpe_B0439, Mpe_B0474, MetaCyc_GHBE_4337_MONOMER, MetaCyc_GHBE_4373_MONOMER, Mpe_B0443, Mpe_B0478, Mpe_B0447, Mpe_B0482, Mpe_B0438, Mpe_B0473, MetaCyc_GHBE_4336_MONOMER, MetaCyc_GHBE_4372_MONOMER, Mpe_B0440, Mpe_B0475, MetaCyc_GHBE_4338_MONOMER, MetaCyc_GHBE_4374_MONOMER, Mpe_B0437, Mpe_B0472, Mpe_B0510, MetaCyc_GHBE_4335_MONOMER, MetaCyc_GHBE_4371_MONOMER, MetaCyc_GHBE_4409_MONOMER, Mpe_A3773, Mpe_B0515, Mpe_B0546, Mpe_A2304, Mpe_B0518, MetaCyc_GHBE_4417_MONOMER, MetaCyc_GHBE_2334_MONOMER, MetaCyc_GHBE_4445_MONOMER, MetaCyc_GHBE_3818_MONOMER, MetaCyc_GHBE_4414_MONOMER, Mpe_A2308, Mpe_B0511, MetaCyc_GHBE_2338_MONOMER, Mpe_A2302, Mpe_B0520, MetaCyc_GHBE_4419_MONOMER, MetaCyc_GHBE_2332_MONOMER, Mpe_A2301, Mpe_A2303, Mpe_A3126, Mpe_B0519, MetaCyc_GHBE_4418_MONOMER, MetaCyc_GHBE_2333_MONOMER, MetaCyc_GHBE_3163_MONOMER, Mpe_A3174, Mpe_A1109, Mpe_B0516, MetaCyc_GHBE_4415_MONOMER, MetaCyc_GHBE_1119_MONOMER, Mpe_B0442, Mpe_B0477, MetaCyc_GHBE_4340_MONOMER, MetaCyc_GHBE_4376_MONOMER, Mpe_B0444, Mpe_B0445, Mpe_B0479, Mpe_B0480, Mpe_B0441, Mpe_B0476, Mpe_A2779

Subsystem: Porphyrin and chlorophyll metabolism